One subsystem of fll2_transposed_filled_constrained (YahyaFarooqi/AntiGEM), a genome-scale metabolic model of Bacillus subtilis subsp. subtilis str. 168: 17 reactions and 16 genes.
The model file names no subsystems; reactions are grouped by the subsystem or pathway that their identifiers have in BiGG, VMH, KEGG or MetaCyc, so a group may be only a fragment of its pathway.

1. Aspartate carbamoyltransferase, EC 2.1.3.2
   L-Aspartate + Carbamoyl phosphate → N-Carbamoyl-L-aspartate + H+ + Phosphate  (cytosol)
   Genes: pyrB [BSU15490]

2. Dihydroorotase, EC 3.5.2.3
   N-Carbamoyl-L-aspartate + H+ → (S)-Dihydroorotate + H2O  (cytosol)
   Genes: pyrC [BSU15500]

3. Dihydoorotic acid dehydrogenase  irreversible, EC 1.3.99.11
   (S)-Dihydroorotate + O2 → Hydrogen peroxide + Orotate  (cytosol)
   Genes: pyrK [BSU15530] and pyrD [BSU15540]

4. Orotate phosphoribosyltransferase, EC 2.4.2.10
   Orotate + 5-Phospho-alpha-D-ribose 1-diphosphate → Orotidine 5'-phosphate + Diphosphate  (cytosol)
   Genes: pyrE [BSU15560]

5. Orotidine-5'-phosphate decarboxylase, EC 4.1.1.23
   H+ + Orotidine 5'-phosphate → CO2 + UMP  (cytosol)
   Genes: pyrF [BSU15550]

6. Guanylate kinase  GMPdATP, EC 2.7.4.8
   DADP + GDP → DATP + GMP  (cytosol)
   Genes: gmk [BSU15680]

7. Glutamine phosphoribosyldiphosphate amidotransferase, EC 2.4.2.14
   L-Glutamine + H2O + 5-Phospho-alpha-D-ribose 1-diphosphate → L-Glutamate + Diphosphate + 5-Phospho-beta-D-ribosylamine  (cytosol)
   Genes: purF [BSU06490]

8. Phosphoribosylglycinamide synthase, EC 6.3.4.13
   ATP + Glycine + 5-Phospho-beta-D-ribosylamine → ADP + N1-(5-Phospho-D-ribosyl)glycinamide + H+ + Phosphate  (cytosol)
   Genes: purD [BSU06530]

9. Phosphoribosylglycinamide formyltransferase, EC 2.1.2.2
   10-Formyltetrahydrofolate + N1-(5-Phospho-D-ribosyl)glycinamide → N2-Formyl-N1-(5-phospho-D-ribosyl)glycinamide + H+ + 5,6,7,8-Tetrahydrofolate  (cytosol)
   Genes: purN [BSU06510]

10. Phosphoribosylaminoimidazolesuccinocarboxamide synthase, EC 6.3.2.6
   5-amino-1-(5-phospho-D-ribosyl)imidazole-4-carboxylate + L-Aspartate + ATP → (S)-2-[5-Amino-1-(5-phospho-D-ribosyl)imidazole-4-carboxamido]succinate + ADP + H+ + Phosphate  (cytosol)
   Genes: purC [BSU06450]

11. Adenylosuccinate lyase, EC 4.3.2.2
   (S)-2-[5-Amino-1-(5-phospho-D-ribosyl)imidazole-4-carboxamido]succinate → 5-Amino-1-(5-Phospho-D-ribosyl)imidazole-4-carboxamide + Fumarate  (cytosol)
   Genes: purB [BSU06440]

12. Phosphoribosylaminoimidazolecarboxamide formyltransferase, EC 2.1.2.3
   10-Formyltetrahydrofolate + 5-Amino-1-(5-Phospho-D-ribosyl)imidazole-4-carboxamide → 5-Formamido-1-(5-phospho-D-ribosyl)imidazole-4-carboxamide + 5,6,7,8-Tetrahydrofolate  (cytosol)
   Genes: purH [BSU06520]

13. IMP cyclohydrolase, EC 2.1.2.3, 3.5.4.10
   5-Formamido-1-(5-phospho-D-ribosyl)imidazole-4-carboxamide → H2O + IMP  (cytosol)
   Genes: purH [BSU06520]

14. Adenylosuccinate synthase, EC 6.3.4.4
   L-Aspartate + GTP + IMP → N6-(1,2-Dicarboxyethyl)-AMP + GDP + 2 H+ + Phosphate  (cytosol)
   Genes: purA [BSU40420]

15. Adenylsuccinate lyase, EC 4.3.2.2
   N6-(1,2-Dicarboxyethyl)-AMP → AMP + Fumarate  (cytosol)
   Genes: purB [BSU06440]

16. IMP dehydrogenase, EC 1.1.1.205
   H2O + IMP + NAD+ → H+ + NADH + Xanthosine 5'-phosphate  (cytosol)
   Genes: guaB [BSU00090]

17. GMP synthase, EC 6.3.5.2
   ATP + L-Glutamine + H2O + Xanthosine 5'-phosphate → AMP + L-Glutamate + GMP + 2 H+ + Diphosphate  (cytosol)
   Genes: guaA [BSU06360]

Genes: purB, purA, purH, pyrB, pyrC, pyrK, pyrD, gmk, purF, purN, guaA, guaB, purD, purC, pyrF, pyrE

Subsystem: Purine and Pyrimidine Biosynthesis